Organism: Homo sapiens
Category: Metabolic

Summary:
A triglyceride (TG, triacylglycerol, TAG, or triacylglyceride) is an ester derived from glycerol and three fatty acids. Triglycerides are the main constituents of body fat in humans and other animals, as well as vegetable fat. They are also present in the blood to enable the bidirectional transference of adipose fat and blood glucose from the liver, and are a major component of human skin oils. (Wikipedia) De novo biosynthesis of triglycerides is also known as the phosphatidic acid pathway, and it is mainly associated with the liver and adipose tissue. All membrane-localized enzymes are coloured dark green in the image. First, dihydroxyacetone phosphate (or glycerone phosphate) from glycolysis is used by the cytosolic enzyme glycerol-3-phosphate dehydrogenase [NAD(+)] to synthesize sn-glycerol 3-phosphate. Second, the mitochondrial outer membrane enzyme glycerol-3-phosphate acyltransferase esterifies an acyl-group to the sn-1 position of sn-glycerol 3-phosphate to form 1-acyl-sn-glycerol 3-phosphate (lysophosphatidic acid or LPA). The next three steps are localized to the endoplasmic reticulum membrane. The enzyme 1-acyl-sn-glycerol-3-phosphate acyltransferase converts LPA into phosphatidic acid (1,2-diacyl-sn-glycerol 3-phosphate) by esterifying an acyl-group to the sn-2 position of the glycerol backbone. Next, magnesium-dependent phosphatidate phosphatase catalyzes the conversion of phosphatidic acid into diacylglycerol. Last, the enzyme diacylglycerol O-acyltransferase synthesizes triacylglycerol from diacylglycerol and a fatty acyl-CoA.

Reactions:
1. NADH + Dihydroxyacetone phosphate + Hydrogen Ion => NAD + Glycerol 3-phosphate; catalysed by Glycerol-3-phosphate dehydrogenase [NAD(+)], cytoplasmic (GPD1)
2. Glycerol 3-phosphate + cis-Vaccenoyl-CoA => Coenzyme A + LPA(18:1(11Z)/0:0); catalysed by Glycerol-3-phosphate acyltransferase 1, mitochondrial (GPAM)
3. LPA(18:1(11Z)/0:0) + Erucoyl-CoA => Coenzyme A + PA(18:1(11Z)/22:1(13Z)); catalysed by 1-acyl-sn-glycerol-3-phosphate acyltransferase alpha (AGPAT1)
4. Water + PA(18:1(11Z)/22:1(13Z)) => DG(18:1(11Z)/22:1(13Z)/0:0) + Phosphate; catalysed by Phosphatidate phosphatase LPIN1 (LPIN1)
5. Docosahexaenoyl-CoA + DG(18:1(11Z)/22:1(13Z)/0:0) => Coenzyme A + TG(18:1(11Z)/22:1(13Z)/22:6(4Z,7Z,10Z,13Z,16Z,19Z)); catalysed by Diacylglycerol O-acyltransferase 1 (DGAT1)

Linked pathways:
Glycolysis via Dihydroxyacetone phosphate

Proteins:
Glycerol-3-phosphate acyltransferase 1, mitochondrial (GPAM, Q9HCL2); Glycerol-3-phosphate dehydrogenase [NAD(+)], cytoplasmic (GPD1, P21695); 1-acyl-sn-glycerol-3-phosphate acyltransferase alpha (AGPAT1, Q99943); Diacylglycerol O-acyltransferase 1 (DGAT1, O75907); Phosphatidate phosphatase LPIN1 (LPIN1, Q14693)

Metabolites:
Coenzyme A; DG(18:1(11Z)/22:1(13Z)/0:0); Dihydroxyacetone phosphate; Docosahexaenoyl-CoA; Erucoyl-CoA; Glycerol 3-phosphate; Hydrogen Ion; LPA(18:1(11Z)/0:0); NAD; NADH; PA(18:1(11Z)/22:1(13Z)); Phosphate; TG(18:1(11Z)/22:1(13Z)/22:6(4Z,7Z,10Z,13Z,16Z,19Z)); Water; cis-Vaccenoyl-CoA

References:
PMID 18238778, PMID 21873652, PMID 16214399, PMID 8944226, PMID 24549054, PMID 7772607, PMID 14702039, PMID 17974005

Pathway: De Novo Triacylglycerol Biosynthesis TG(18:1(11Z)/22:1(13Z)/22:6(4Z,7Z,10Z,13Z,16Z,19Z)) (SMP0021902, PW022777)